oleate biosynthesis III (cyanobacteria) in Phenylobacterium zucineum
Subsystem of Phenylobacterium-zucineum (paromita98/RECONSTRUCTION-OF-GENOME-SCALE-METABOLIC-MODEL), a genome-scale metabolic model of Phenylobacterium zucineum. It holds 17 reactions.

reaction | equation | compartment | EC | gene rule | PMID
Acyl-CoA:2-acyl-sn-glycerol-3-phosphate O-acyltransferase | Acyl-CoA + 2-Acyl-sn-glycerol 3-phosphate → H+ + CoA + 1,2-diacyl-sn-glycerol 3-phosphate | cytosol | 2.3.1.51 | - | -
1-tetradecanoyl-sn-glycerol 3-phosphate O-acyltransferase (n-C12:0) | H+ + Dodecanoyl-ACP + 1-dodecanoyl-sn-glycerol 3-phosphate → ACP + 1,2-didodecanoyl-sn-glycerol 3-phosphate | cytosol | 2.3.1.51 | - | -
1-tetradecanoyl-sn-glycerol 3-phosphate O-acyltransferase (n-C14:0) | H+ + Myristoyl-ACP + 1-tetradecanoyl-sn-glycerol 3-phosphate ⇌ ACP + 1,2-ditetradecanoyl-sn-glycerol 3-phosphate | cytosol | 2.3.1.51 | - | -
1-tetradec-7-enoyl-sn-glycerol 3-phosphate O-acyltransferase (n-C14:1) | Tetradecenoyl-ACP + 1-tetradec-7-enoyl-sn-glycerol 3-phosphate → ACP + 1,2-ditetradec-7-enoyl-sn-glycerol 3-phosphate | cytosol | 2.3.1.51 | - | -
1-hexadecanoyl-sn-glycerol 3-phosphate O-acyltransferase (n-C16:0) | Palmitoyl-ACP + 1-hexadecanoyl-sn-glycerol 3-phosphate → ACP + 1,2-dihexadecanoyl-sn-glycerol 3-phosphate | cytosol | 2.3.1.51 | - | -
1-hexadec-7-enoyl-sn-glycerol 3-phosphate O-acyltransferase (n-C16:1) | Hexadecenoyl-ACP + 1-hexadec-9-enoyl-sn-glycerol 3-phosphate → ACP + 1,2-dihexadec-9-enoyl-sn-glycerol 3-phosphate | cytosol | 2.3.1.51 | - | -
1-octadecanoyl-sn-glycerol 3-phosphate O-acyltransferase (n-C18:0) | H+ + Octadecanoyl-ACP + 1-octadecanoyl-sn-glycerol 3-phosphate → ACP + 1,2-dioctadecanoyl-sn-glycerol 3-phosphate | cytosol | 2.3.1.51 | - | -
1-octadec-7-enoyl-sn-glycerol 3-phosphate O-acyltransferase (n-C18:1) | Octadecenoyl-ACP + 1-octadec-11-enoyl-sn-glycerol 3-phosphate → ACP + 1,2-dioctadec-11-enoyl-sn-glycerol 3-phosphate | cytosol | 2.3.1.51 | - | -
palmitoyl-1-acylglycerol-3-phosphate O-acyltransferase | Palmitoyl-CoA + 1-hexadecanoyl-sn-glycerol 3-phosphate → CoA + 1,2-dihexadecanoyl-sn-glycerol 3-phosphate | cytosol | 2.3.1.51 | - | -
myristoyl-1-acylglycerol-3-phosphate O-acyltransferase | H+ + Myristoyl-CoA + 1-tetradecanoyl-sn-glycerol 3-phosphate → CoA + 1,2-ditetradecanoyl-sn-glycerol 3-phosphate | cytosol | 2.3.1.51 | - | -
stearoyl-1-acylglycerol-3-phosphate O-acyltransferase | H+ + strcoa + 1-octadecanoyl-sn-glycerol 3-phosphate → CoA + 1,2-dioctadecanoyl-sn-glycerol 3-phosphate | cytosol | 2.3.1.51 | - | -
isoheptadecanoyl-1-acylglycerol-3-phosphate O-acyltransferase | fa11coa + 1-isoheptadecanoyl-sn-glycerol 3-phosphate → H+ + CoA + 1,2-diisoheptadecanoyl-sn-glycerol 3-phosphate | cytosol | 2.3.1.51 | - | -
anteisoheptadecanoyl-1-acylglycerol-3-phosphate O-acyltransferase | fa12coa + 1-anteisoheptadecanoyl-sn-glycerol 3-phosphate → H+ + CoA + 1,2-dianteisoheptadecanoyl-sn-glycerol 3-phosphate | cytosol | 2.3.1.51 | - | -
isotetradecanoyl-1-acylglycerol-3-phosphate O-acyltransferase | fa1coa + 1-isotetradecanoyl-sn-glycerol 3-phosphate → H+ + CoA + 1,2-diisotetradecanoyl-sn-glycerol 3-phosphate | cytosol | 2.3.1.51 | - | -
isopentadecanoyl-1-acylglycerol-3-phosphate O-acyltransferase | fa3coa + 1-isopentadecanoyl-sn-glycerol 3-phosphate → H+ + CoA + 1,2-diisopentadecanoyl-sn-glycerol 3-phosphate | cytosol | 2.3.1.51 | - | -
anteisopentadecanoyl-1-acylglycerol-3-phosphate O-acyltransferase | fa4coa + 1-anteisopentadecanoyl-sn-glycerol 3-phosphate → H+ + CoA + 1,2-dianteisopentadecanoyl-sn-glycerol 3-phosphate | cytosol | 2.3.1.51 | - | -
isohexadecanoyl-1-acylglycerol-3-phosphate O-acyltransferase | fa6coa + 1-isohexadecanoyl-sn-glycerol 3-phosphate → H+ + CoA + 1,2-diisohexadecanoyl-sn-glycerol 3-phosphate | cytosol | 2.3.1.51 | - | -